2702.93 (emmamglass/bacterialvaginosis_interactions): Purine metabolism
Organism: Gardnerella vaginalis
62 reactions and 68 genes.
The model file names no subsystems; reactions are grouped by the subsystem or pathway that their identifiers have in BiGG, VMH, KEGG or MetaCyc, so a group may be only a fragment of its pathway.
Gene identifiers with a prefix, such as btp:D805_1593, appear to be sequence matches in KEGG and can belong to other species.

reaction | equation | compartment | EC | gene rule | PMID
rxn38233_c: 3.6.4.9-RXN | H2O + ATP → Phosphate + ADP + H+ | cytosol | 3.6.1.15, 3.6.1.3, 3.6.1.5 | btp:D805_1593 or cmq:B840_02390 or kqi:F1D05_01590 or cfm:BJL90_02685 | -
rxn31973_c: 5'-Nucleotidase | AMP + H2O → Adenosine + Phosphate | cytosol | 3.1.3.5 | bih:BIP78_1623 or ibu:IB211_02953c | -
rxn37586_c: N-Ribosyladenine Ribohydrolase | H2O + Adenosine ⇌ Adenine + beta-D-Ribofuranose | cytosol | 3.2.2.1, 3.2.2.7 | csph:CSPHI_09785 or gva:HMPREF0424_0577 or bpsc:BBPC_0569 | -
rxn38024_c: ADENPRIBOSYLTRAN-RXN | PRPP + Adenine → PPi + AMP + H+ | cytosol | 2.4.2.7, 2.4.2.8 | syf:Synpcc7942_2454 or pdo:PSDT_0803 or bsca:BBSC_0620 | -
rxn15018_c: Amp Phosphoribohydrolase | H2O + AMP ⇌ alpha-D-Ribose 5-phosphate + Adenine | cytosol | 3.2.2.4 | phei:NCTC12003_03069 | -
rxn37600_c: Inosinase | H2O + Inosine ⇌ HYXN + beta-D-Ribofuranose | cytosol | 3.2.2.1, 3.2.2.2 | csph:CSPHI_09785 or gva:HMPREF0424_0577 or bpsc:BBPC_0569 | -
rxn32969_c: Hypoxanthine Phosphoribosyltransferase | PRPP + HYXN → PPi + H+ + IMP | cytosol | 2.4.2.8 | bsca:BBSC_0620 | -
rxn27944_c: IMP dehydrogenase | IMP + H2O + NAD ⇌ XMP + NADH + H+ | cytosol | 1.1.1.205 | sij:SCIP_0721 or sij:SCIP_0454 or mla:Mlab_1382 | -
rxn33762_c: Xanthosine 5'-Phosphate Phosphohydrolase | H2O + XMP → Xanthosine + Phosphate | cytosol | 3.1.3.5 | bih:BIP78_1623 or ibu:IB211_02953c | -
rxn32246_c: RXN0-363 | H2O + Xanthosine ⇌ D-Ribose + XAN | cytosol | 3.2.2.1, 3.2.2.8 | csph:CSPHI_09785 or gva:HMPREF0424_0577 or bpsc:BBPC_0569 | -
rxn33365_c: Xmp:Pyrophosphate Phosphoribosyltransferase | PRPP + XAN → PPi + H+ + XMP | cytosol | 2.4.2.22, 2.4.2.8 | sij:SCIP_0581 or bsca:BBSC_0620 | -
rxn27919_c: Gmp Synthetase | ATP + NH3 + XMP → PPi + AMP + 3 H+ + GMP | cytosol | 6.3.4.1, 6.3.5.2 | bang:BBAG_0182 or sij:SCIP_0558 | -
rxn30908_c: 5'-AMP nucleotidase | GMP + H2O ⇌ Guanosine + Phosphate | cytosol | 3.1.3.5 | bih:BIP78_1623 or ibu:IB211_02953c | -
rxn15229_c: Guanosine ribohydrolase | H2O + Guanosine ⇌ Guanine + beta-D-Ribofuranose | cytosol | 3.2.2.1 | csph:CSPHI_09785 or gva:HMPREF0424_0577 or bpsc:BBPC_0569 | -
rxn32386_c: Diphosphate 5-Phospho-Alpha-D-Ribosyltransferase | PRPP + Guanine → PPi + H+ + GMP | cytosol | 2.4.2.22, 2.4.2.7, 2.4.2.8 | syf:Synpcc7942_2454 or pdo:PSDT_0803 or sij:SCIP_0581 or bsca:BBSC_0620 | -
rxn32176_c: Guanylate Kinase | ATP + H+ + GMP ⇌ ADP + GDP | cytosol | 2.7.4.8 | bll:BLJ_1403 | -
rxn33256_c: Guanine Deaminase | H2O + H+ + Guanine → XAN + NH3 | cytosol | 3.5.4.3 | rru:Rru_A0650 | -
rxn38134_c: GMP synthase | H2O + ATP + L-Glutamine + XMP → PPi + AMP + L-Glutamate + 3 H+ + GMP | cytosol | 6.3.5.2 | bang:BBAG_0182 or sij:SCIP_0558 | -
rxn30907_c: 5'-AMP nucleotidase | H2O + IMP ⇌ Inosine + Phosphate | cytosol | 3.1.3.5, 3.1.3.99 | bih:BIP78_1623 or ibu:IB211_02953c | -
rxn27686_c: ADENYLOSUCCINATE-SYNTHASE-RXN | GTP + L-Aspartate + IMP → Adenylosuccinate + Phosphate + GDP + 2 H+ | cytosol | 6.3.4.4 | bgx:ESN35_00830 | -
rxn27708_c: 6-N-(1,2-dicarboxyethyl)AMP AMP-lyase | Adenylosuccinate ⇌ AMP + Fumarate | cytosol | 4.3.2.2 | pdo:PSDT_0450 | -
rxn35698_c: 6-N-(1,2-Dicarboxyethyl)Amp Amp-Lyase | SAICAR ⇌ Fumarate + AICAR | cytosol | 4.3.2.2 | pdo:PSDT_0450 | -
rxn27692_c: 10-Formyltetrahydrofolate:5'-phosphoribosyl-5-amino-4- | 10-Formyltetrahydrofolate + AICAR ⇌ FAICAR + Tetrahydrofolate | cytosol | 2.1.2.3 | pdo:PSDT_0801 | -
rxn32750_c: Phosphoribosylglycinamide Formyltransferase | 10-Formyltetrahydrofolate + GAR ⇌ H+ + Tetrahydrofolate + N-Formyl-GAR | cytosol | 2.1.2.2 | bbf:BBB_1281 | -
rxn32174_c: Phosphoribosylformylglycinamidine Synthase | H2O + ATP + L-Glutamine + N-Formyl-GAR → ADP + Phosphate + L-Glutamate + H+ + 5'-Phosphoribosylformylglycinamidine | cytosol | 6.3.5.3 | bla:BLA_1140 | -
rxn32851_c: Phosphoribosylformylglycinamidine Cyclo-Ligase | 5'-Phosphoribosylformylglycinamidine + ATP ⇌ ADP + Phosphate + H+ + AIR | cytosol | 6.3.3.1 | pdo:PSDT_0607 | -
rxn05114_c: 5-Amino-1-(5-Phospho-D-Ribosyl)Imidazole:Carbon-Dioxide Ligase (Adp-Forming) | AIR + ATP + H2CO3 → 5-phosphoribosyl-5-carboxyaminoimidazole + ADP + Phosphate + 2 H+ | cytosol | 6.3.4.18 | bni:BANAN_02995 | -
rxn30710_c: IMP 1,2-hydrolase (decyclizing) | FAICAR → H2O + IMP | cytosol | 2.1.2.3, 3.5.4.10 | pdo:PSDT_0801 | -
rxn33474_c: 2'-Deoxyadenosine 5'-monophosphate phosphohydrolase | dAMP + H2O → Deoxyadenosine + Phosphate | cytosol | 3.1.3.5 | bih:BIP78_1623 or ibu:IB211_02953c | -
rxn37546_c: Phosphoribosylaminoimidazole-Succinocarboxamide Synthetase | 5'-Phosphoribosyl-4-carboxy-5-aminoimidazole + ATP + L-Aspartate → SAICAR + ADP + Phosphate + 2 H+ | cytosol | 6.3.2.6 | sij:SCIP_0905 | -
rxn35429_c: Adenylate Cyclase, Nucleus | ATP → cAMP + PPi + H+ | cytosol | 4.6.1.1 | aba:Acid345_2395 or moc:BB934_28650 or age:AA314_05777 or same:SAMCFNEI73_pA0217 or bbp:BBPR_0227 or bof:FQV39_14950 or ter:Tery_3412 or rga:RGR602_CH00817 or len:LEP3755_10520 or mmes:MMSR116_21660 or sper:EW093_04335 | -
rxn35443_c: Guanylate Cyclase, Nucleus | GTP → cGMP + PPi + H+ | cytosol | 4.6.1.1, 4.6.1.2 | aba:Acid345_2395 or moc:BB934_28650 or age:AA314_05777 or same:SAMCFNEI73_pA0217 or bbp:BBPR_0227 or bof:FQV39_14950 or ter:Tery_3412 or rga:RGR602_CH00817 or len:LEP3755_10520 or mmes:MMSR116_21660 or sper:EW093_04335 | -
rxn33490_c: Sulfate Adenylyltransferase | APS + PPi → ATP + Sulfate | cytosol | 2.7.7.4 | pmob:HG718_01310 or aol:S58_11700 or fer:FNB15_04195 or cdq:BOQ54_18705 or bra:BRADO1063 | -
rxn27688_c: Adenylylsulfate Kinase | ATP + APS ⇌ 3-phosphoadenylylsulfate + ADP + H+ | cytosol | 2.7.1.25 | pmob:HG718_01310 or aol:S58_11700 or fer:FNB15_04195 or cdq:BOQ54_18705 or bra:BRADO1063 | -
rxn02020_c: P1,P4-Bis(5'-nucleosyl)-tetraphosphate nucleotidohydrolase | XppppX + H2O → XTP + H+ + XMP | cytosol | 3.6.1.17 | pyw:PYWP30_01139 or ruk:A4V00_00475 | -
rxn01962_c: XTP pyrophosphohydrolase | XTP + H2O → PPi + 2 H+ + XMP | cytosol | 3.6.1.-, 3.6.1.19, 3.6.1.66 | cst:CLOST_0588 or bsca:BBSC_2157 | -
rxn32324_c: Bis(5'-Nucleosyl)-Tetraphosphatase (Asymmetrical) | GppppG + H2O → GTP + H+ + GMP | cytosol | 3.6.1.17 | pyw:PYWP30_01139 or ruk:A4V00_00475 | -
rxn02518_c: 2'-Deoxyinosine-5'-triphosphate pyrophosphohydrolase | dITP + H2O → dIMP + PPi + 2 H+ | cytosol | 3.6.1.-, 3.6.1.19 | cst:CLOST_0588 or bsca:BBSC_2157 | -
rxn33568_c: GTP diphosphohydrolase (diphosphate-forming) | H2O + GTP → PPi + 2 H+ + GMP | cytosol | 3.6.1.19, 3.6.1.8 | cst:CLOST_0588 or bsca:BBSC_2157 | -
rxn32148_c: Inosine 5'-triphosphate pyrophosphohydrolase | ITP + H2O → PPi + 2 H+ + IMP | cytosol | 3.6.1.-, 3.6.1.19, 3.6.1.8 | cst:CLOST_0588 or bsca:BBSC_2157 | -
rxn35431_c: APS:ATP adenylyltransferase | ATP + APS → Sulfate + H+ + AppppA | cytosol | 2.7.7.53 | bsca:BBSC_1454 or apb:SAR116_1362 | -
rxn00133_c: P1,P4-Bis(5'-Adenosyl)-Tetraphosphate Adenylohydrolase | AppppA + H2O ⇌ ATP + AMP + H+ | cytosol | 3.6.1.17, 3.6.1.61 | pyw:PYWP30_01139 or ruk:A4V00_00475 | -
rxn35428_c: ADP:ATP adenylyltransferase | ATP + ADP → Phosphate + H+ + AppppA | cytosol | 2.7.7.53 | bsca:BBSC_1454 or apb:SAR116_1362 | -
rxn30429_c: 2'-Deoxyguanosine 5'-diphosphate:oxidized-thioredoxin | GDP + trdrd ⇌ dGDP + H2O + trdox | cytosol | 1.17.4.1 | bast:BAST_1383 or jpo:G7058_09485 or nim:W01_17270 or bsca:BBSC_0203 | -
rxn32939_c: Dgmp Phosphotransferase | ATP + H+ + dGMP ⇌ ADP + dGDP | cytosol | 2.7.4.12, 2.7.4.8 | bll:BLJ_1403 | -
rxn35430_c: dATP:pyruvate O2-phosphotransferase | Phosphoenolpyruvate + H+ + dGDP ⇌ Pyruvate + dGTP | cytosol | 2.7.1.40 | sij:SCIP_0545 | -
rxn35442_c: GTP:pyruvate 2-O-phosphotransferase | GDP + Phosphoenolpyruvate + H+ ⇌ Pyruvate + GTP | cytosol | 2.7.1.40 | sij:SCIP_0545 | -
rxn35439_c: dATP:pyruvate 2-O-phosphotransferase | Phosphoenolpyruvate + H+ + dADP ⇌ dATP + Pyruvate | cytosol | 2.7.1.40 | sij:SCIP_0545 | -
rxn01352_c: dGTP triphosphohydrolase | dGTP + H2O ⇌ Triphosphate + Deoxyguanosine + H+ | cytosol | 3.1.5.1 | pdo:PSDT_0621 | -
rxn32974_c: 2'-Deoxyguanosine 5'-triphosphate diphosphohydrolase | H2O + dGTP → PPi + 2 H+ + dGMP | cytosol | 3.6.1.-, 3.6.1.19 | cst:CLOST_0588 or bsca:BBSC_2157 | -
rxn32378_c: 2'-Deoxyguanosine 5'-monophosphate phosphohydrolase | dGMP + H2O → Deoxyguanosine + Phosphate | cytosol | 3.1.3.5 | bih:BIP78_1623 or ibu:IB211_02953c | -
rxn30428_c: 2'-Deoxyadenosine 5'-diphosphate:oxidized-thioredoxin | ADP + trdrd ⇌ dADP + H2O + trdox | cytosol | 1.17.4.1 | bast:BAST_1383 or jpo:G7058_09485 or nim:W01_17270 or bsca:BBSC_0203 | -
rxn32473_c: Atp:Damp Phosphotransferase | ATP + H+ + dAMP ⇌ ADP + dADP | cytosol | 2.7.4.11, 2.7.4.3 | bde:BDP_0452 | -
rxn03039_c: 1-(5'-Phosphoribosyl)-5-Amino-4-Imidazolecarboxamide:Pyrophosphate Phosphoribosyltransferase | 5-Amino-4-imidazolecarboxyamide + PRPP → AICAR + PPi + H+ | cytosol | 2.4.2.7 | syf:Synpcc7942_2454 or pdo:PSDT_0803 | -
rxn28560_c: Adp-Ribose Pyrophosphatase | ADPribose + H2O → AMP + 2 H+ + ribose-5-phosphate | cytosol | 3.6.1.-, 3.6.1.13, 3.6.1.21 | cchv:BTM20_10380 | -
rxn27685_c: Adenylokinase | ATP + AMP + H+ ⇌ 2 ADP | cytosol | 2.7.4.3 | bde:BDP_0452 | -
rxn33193_c: Gtp Diphosphokinase | ATP + GTP ⇌ AMP + 2 H+ + Guanosine 5'-triphosphate,3'-diphosphate | cytosol | 2.7.6.5 | pdo:PSDT_0717 or lai:LAC30SC_07970 or bbi:BBIF_1205 or ssg:Selsp_1574 | -
rxn33412_c: Guanosine-5'-Triphosphate,3'-Diphosphate Pyrophosphatase | Guanosine 5'-triphosphate,3'-diphosphate + H2O → Guanosine 3',5'-bis(diphosphate) + Phosphate + H+ | cytosol | 3.6.1.11, 3.6.1.40 | gva:HMPREF0424_0667 or bbi:BBIF_0745 | -
rxn33062_c: Guanosine-3',5'-bis(diphosphate) 3'-pyrophosphohydrolase | H2O + Guanosine 3',5'-bis(diphosphate) → PPi + GDP | cytosol | 3.1.7.2 | bbi:BBIF_1205 | -
rxn28100_c: Glutamine Ribosylpyrophosphate 5-Phosphate Amidotransferase | H2O + L-Glutamine + PRPP → PPi + L-Glutamate + H+ + 5-Phosphoribosylamine | cytosol | 2.4.2.14 | bgx:ESN35_07780 | -
rxn27916_c: Phosphoribosylglycinamide Synthetase | 5-Phosphoribosylamine + ATP + Glycine → GAR + ADP + Phosphate + H+ | cytosol | 6.3.4.13 | bado:BBMN23_0561 | -
rxn05115_c: 5-carboxyamino-1-(5-phospho-D-ribosyl)imidazole carboxymutase | 5'-Phosphoribosyl-4-carboxy-5-aminoimidazole → H+ + 5-phosphoribosyl-5-carboxyaminoimidazole | cytosol | 5.4.99.18 | badl:BADO_0527 | -